Phycisphaera-mikurensis (paromita98/RECONSTRUCTION-OF-GENOME-SCALE-METABOLIC-MODEL): pyrimidine deoxyribonucleotide phosphorylation
Organism: Phycisphaera mikurensis
15 reactions.

1. ATP:2'-deoxy-5-hydroxymethylcytidine-5'-diphosphate phosphotransferase, EC 2.7.4.6
   ATP + 2'-Deoxy-5-hydroxymethylcytidine-5'-diphosphate <-> ADP + 2'-Deoxy-5-hydroxymethylcytidine-5'-triphosphate  (cytosol)

2. ATP:UDP phosphotransferase, EC 2.7.4.6
   ATP + UDP <-> ADP + UTP  (cytosol)

3. ATP:GDP phosphotransferase, EC 2.7.4.6
   ATP + GDP <-> ADP + GTP  (cytosol)

4. ATP:nucleoside-diphosphate phosphotransferase, EC 2.7.4.6
   ATP + NDP <-> ADP + NTP  (cytosol)

5. ATP:CDP phosphotransferase, EC 2.7.4.6
   ATP + CDP <-> ADP + CTP  (cytosol)

6. ATP:IDP phosphotransferase, EC 2.7.4.6
   ATP + IDP <-> ADP + ITP  (cytosol)

7. ATP:dADP phosphotransferase, EC 2.7.4.6
   ATP + dADP <-> ADP + dATP  (cytosol)

8. ATP:dGDP phosphotransferase, EC 2.7.4.6
   ATP + dGDP <-> ADP + dGTP  (cytosol)

9. ATP:dTMP phosphotransferase, EC 2.7.4.12, 2.7.4.13, 2.7.4.9
   H+ + ATP + dTMP <-> ADP + dTDP  (cytosol)

10. ATP:dTDP phosphotransferase, EC 2.7.4.6
   ATP + dTDP <-> ADP + TTP  (cytosol)

11. ATP:dUMP phosphotransferase, EC 2.7.4.12, 2.7.4.13, 2.7.4.9
   H+ + ATP + dUMP <-> ADP + dUDP  (cytosol)

12. ATP:dUDP phosphotransferase, EC 2.7.4.6
   ATP + dUDP <-> ADP + dUTP  (cytosol)

13. ATP:dCDP phosphotransferase, EC 2.7.4.6
   ATP + dCDP <-> ADP + dCTP  (cytosol)

14. ATP:dIDP phosphotransferase, EC 2.7.4.6
   ATP + dIDP <-> ADP + dITP  (cytosol)

15. ATP:deoxynucleoside-phosphate phosphotransferase, EC 2.7.4.25, 2.7.4.14, 2.7.4.13
   ATP + Deoxynucleoside phosphate <-> ADP + Deoxynucleoside diphosphate  (cytosol)